iAZ900 (auz107/DS_Lab): tRNA charging
Organism: Saccharomyces cerevisiae S288C
35 reactions and 37 genes.

- L Alanine + ATP + tRNA Ala R → L Alanyl tRNA Ala + AMP + Diphosphate in the cytosol. Alanyl tRNA synthetase (EC 6.1.1.7), encoded by ALA1.
- L Arginine + ATP + tRNA Arg R → AMP + L Arginyl tRNA Arg + Diphosphate in the cytosol. Arginyl tRNA synthetase (EC 6.1.1.19), encoded by YDR341C.
- L Arginine + ATP + tRNA Arg R → AMP + L Arginyl tRNA Arg + Diphosphate in the mitochondria. Arginyl tRNA synthetase mitochondrial (EC 6.1.1.19), encoded by MSR1.
- L Asparagine + ATP + tRNA Asn → AMP + L Asparaginyl tRNA Asn + Diphosphate in the cytosol. Asparaginyl tRNA synthetase (EC 6.1.1.22), encoded by DED81.
- L Asparagine + ATP + tRNA Asn → AMP + L Asparaginyl tRNA Asn + Diphosphate in the mitochondria. asparaginyl tRNA synthetase miotchondrial (EC 6.1.1.22), encoded by SLM5.
- L Aspartate + ATP + tRNA Asp R → AMP + L Aspartyl tRNA Asp + Diphosphate in the cytosol. Aspartyl tRNA synthetase (EC 6.1.1.12), encoded by DPS1.
- L Aspartate + ATP + tRNA Asp R → AMP + L Aspartyl tRNA Asp + Diphosphate in the mitochondria. Aspartyl tRNA synthetase mitochondrial (EC 6.1.1.12), encoded by MSD1.
- ATP + L Cysteine + tRNA Cys R → AMP + L Cysteinyl tRNA Cys + Diphosphate in the cytosol. Cysteinyl tRNA synthetase (EC 6.1.1.16), encoded by CRS1.
- ATP + L Glutamine + tRNA Gln R → AMP + L Glutaminyl tRNA Gln + Diphosphate in the cytosol. Glutaminyl tRNA synthetase (EC 6.1.1.18), encoded by GLN4.
- ATP + L Glutamate + tRNA Glu R → AMP + L Glutamyl tRNA Glu + Diphosphate in the cytosol. Glutamyl tRNA synthetase (EC 6.1.1.17), encoded by GUS1.
- ATP + L Glutamate + tRNA Glu R → AMP + L Glutamyl tRNA Glu + Diphosphate in the mitochondria. glutamyl tRNA synthetase mitochondrial (EC 6.1.1.17), encoded by MSE1.
- ATP + Glycine + tRNA Gly R → AMP + Glycyl tRNA Gly + Diphosphate in the cytosol. Glycyl tRNA synthetase (EC 6.1.1.14), encoded by GRS1 or GRS2.
- ATP + L Histidine + tRNA His R → AMP + L Histidyl tRNA His + Diphosphate in the cytosol. Histidyl tRNA synthetase (EC 6.1.1.21), encoded by HTS1.
- ATP + L Histidine + tRNA His R → AMP + L Histidyl tRNA His + Diphosphate in the mitochondria. histidyl tRNA synthetase mitochondrial (EC 6.1.1.21), encoded by HTS1.
- ATP + L Isoleucine + tRNA Ile R → AMP + L Isoleucyl tRNA Ile + Diphosphate in the cytosol. Isoleucyl tRNA synthetase (EC 6.1.1.5), encoded by ILS1.
- ATP + L Isoleucine + tRNA Ile R → AMP + L Isoleucyl tRNA Ile + Diphosphate in the mitochondria. isoleucyl tRNA synthetase mitochondrial (EC 6.1.1.5), encoded by ISM1.
- ATP + L Leucine + tRNA Leu R → AMP + L Leucyl tRNA Leu + Diphosphate in the cytosol. Leucyl tRNA synthetase (EC 6.1.1.4), encoded by CDC60.
- ATP + L Leucine + tRNA Leu R → AMP + L Leucyl tRNA Leu + Diphosphate in the mitochondria. leucyl tRNA synthetase mitochondrial (EC 6.1.1.4), encoded by NAM2.
- ATP + L Lysine + tRNA Lys R → AMP + L Lysine tRNA Lys + Diphosphate in the cytosol. Lysyl tRNA synthetase (EC 6.1.1.6), encoded by KRS1.
- ATP + L Lysine + tRNA Lys R → AMP + L Lysine tRNA Lys + Diphosphate in the mitochondria. Lysyl tRNA synthetase mitochondrial (EC 6.1.1.6), encoded by MSK1.
- ATP + L Methionine + tRNA Met R → AMP + L Methionyl tRNA Met + Diphosphate in the cytosol. Methionyl tRNA synthetase (EC 6.1.1.10), encoded by MES1.
- ATP + L Methionine + tRNA Met R → AMP + L Methionyl tRNA Met + Diphosphate in the mitochondria. methionyl tRNA synthetase mitochondrial (EC 6.1.1.10), encoded by MSM1.
- 10 Formyltetrahydrofolate + L Methionyl tRNA Met → N Formylmethionyl tRNA + H + 5 6 7 8 Tetrahydrofolate in the mitochondria. Methionyl tRNA formyltransferase mitochondrial (EC 2.1.2.9), encoded by FMT1.
- ATP + L Phenylalanine + tRNA Phe R → AMP + L Phenylalanyl tRNA Phe + Diphosphate in the cytosol. Phenylalanyl tRNA synthetase (EC 6.1.1.20), encoded by FRS2 and FRS1.
- ATP + L Phenylalanine + tRNA Phe R → AMP + L Phenylalanyl tRNA Phe + Diphosphate in the mitochondria. phenylalanyl tRNA synthetase mitochondrial (EC 6.1.1.20), encoded by MSF1.
- ATP + L Proline + tRNA Pro R → AMP + Diphosphate + L Prolyl tRNA Pro in the cytosol. Prolyl tRNA synthetase (EC 6.1.1.15), encoded by AIM10 or YHR020W.
- ATP + L Serine + tRNA Ser R → AMP + Diphosphate + L Seryl tRNA Ser in the cytosol. Seryl tRNA synthetase (EC 6.1.1.11), encoded by DIA4 or SES1.
- ATP + L Threonine + tRNA Thr R → AMP + Diphosphate + L Threonyl tRNA Thr in the cytosol. Threonyl tRNA synthetase (EC 6.1.1.3), encoded by THS1.
- ATP + L Threonine + tRNA Thr R → AMP + Diphosphate + L Threonyl tRNA Thr in the mitochondria. threonyl tRNA synthetase mitochondrial (EC 6.1.1.3), encoded by MST1.
- ATP + tRNA Trp R + L Tryptophan → AMP + Diphosphate + L Tryptophanyl tRNA Trp in the cytosol. Tryptophanyl tRNA synthetase (EC 6.1.1.2), encoded by WRS1.
- ATP + tRNA Trp R + L Tryptophan → AMP + Diphosphate + L Tryptophanyl tRNA Trp in the mitochondria. Tryptophanyl tRNA synthetase mitochondrial (EC 6.1.1.2), encoded by MSW1.
- ATP + tRNA Tyr R + L Tyrosine → AMP + Diphosphate + L Tyrosyl tRNA Tyr in the cytosol. tyrosyl tRNA synthetase (EC 6.1.1.1), encoded by TYS1.
- ATP + tRNA Tyr R + L Tyrosine → AMP + Diphosphate + L Tyrosyl tRNA Tyr in the mitochondria. tyrosyl tRNA synthetase mitochondrial (EC 6.1.1.1), encoded by MSY1.
- ATP + tRNA Val R + L Valine → AMP + Diphosphate + L Valyl tRNA Val in the cytosol. Valyl tRNA synthetase (EC 6.1.1.9), encoded by VAS1.
- ATP + tRNA Val R + L Valine → AMP + Diphosphate + L Valyl tRNA Val in the mitochondria. valyl tRNA synthetase mitochondrial (EC 6.1.1.9), encoded by VAS1.